Pathway: Non-homologous end-joining - Thermoanaerobacter sp. RKWS2
KEGG pathway thez03450
Organism: Thermoanaerobacter sp. RKWS2 (Prokaryotes > Bacteria > Clostridia > Thermoanaerobacter)
The steps and any description are KEGG's general ones. This genome's genes are matched to them by orthology.
Only part of this genome's gene assignments is listed here.
Class: Genetic Information Processing > Replication and repair

Nonhomologous end joining (NHEJ) eliminates DNA double-strand breaks (DSBs) by direct ligation. NHEJ involves binding of the KU heterodimer to double-stranded DNA ends, recruitment of DNA-PKcs (MRX complex in yeast), processing of ends, and recruitment of the DNA ligase IV (LIG4)-XRCC4 complex, which brings about ligation. A recent study shows that bacteria accomplish NHEJ using just two proteins (Ku and DNA ligase), whereas eukaryotes require many factors. NHEJ repairs DSBs at all stages of the cell cycle, bringing about the ligation of two DNA DSBs without the need for sequence homology, and so is error-prone.

## Genes
- ligD (OEI98_002383): bifunctional non-homologous end joining protein LigD [K01971; EC 6.5.1.1]
